PlantCoreMetabolism v1.3.0 (Toepfer-Lab/Anatomical_Constraints_C4): aspartatedegradationII, glutamatedegradationII, TCAcyclevariationIV
Organism: an organism or community that the file does not name
4 reactions.

- L-ASPARTATE + 2-KETOGLUTARATE <-> L-Glutamate + OXALACETIC_ACID in the mitochondrion. ASPAMINOTRANS-RXN:Aspartate aminotransferase (EC 2.6.1.1), no gene assigned.
- L-ASPARTATE + 2-KETOGLUTARATE <-> OXALACETIC_ACID + L-Glutamate in the plastid. ASPAMINOTRANS-RXN:Aspartate aminotransferase (EC 2.6.1.1), no gene assigned.
- L-ASPARTATE + 2-KETOGLUTARATE <-> OXALACETIC_ACID + L-Glutamate in the peroxisome. ASPAMINOTRANS-RXN:Aspartate aminotransferase (EC 2.6.1.1), no gene assigned.
- 2-KETOGLUTARATE + L-ASPARTATE <-> L-Glutamate + OXALACETIC_ACID in the cytoplasm. ASPAMINOTRANS-RXN:Aspartate aminotransferase (EC 2.6.1.1), no gene assigned.